One subsystem of iJN678 (SBRG/bigg_models_data), a genome-scale metabolic model of Synechocystis sp. PCC 6803: 6 reactions and 6 genes.

1. glucosamine-1-phosphate N-acetyltransferase, EC 2.3.1.157
   Acetyl-CoA + D-Glucosamine 1-phosphate => H+ + CoA + N-Acetyl-D-glucosamine 1-phosphate  (cytosplasm)
   Genes: sll0899

2. UDP-N-acetylglucosamine diphosphorylase, EC 2.7.7.23
   H+ + UTP + N-Acetyl-D-glucosamine 1-phosphate => Diphosphate + UDP-N-acetyl-D-glucosamine  (cytosplasm)
   Genes: sll0899

3. UDP-N-acetyl-D-glucosamine 2-epimerase (Hydrolysis), EC 5.1.3.14
   H2O + UDP-N-acetyl-D-glucosamine <=> H+ + UDP + N-Acetyl-D-mannosamine  (cytosplasm)
   Genes: slr0624

4. UDP-N-acetylglucosamine 1-carboxyvinyltransferase, EC 2.5.1.7
   Phosphoenolpyruvate + UDP-N-acetyl-D-glucosamine => Phosphate + UDP-N-acetyl-3-O-(1-carboxyvinyl)-D-glucosamine  (cytosplasm)
   Genes: slr0017

5. UDP-N-acetylenolpyruvoylglucosamine reductase, EC 1.1.1.158
   H+ + NADPH + UDP-N-acetyl-3-O-(1-carboxyvinyl)-D-glucosamine => NADP+ + UDP-N-acetylmuramate  (cytosplasm)
   Genes: slr1424

6. phosphoglucosamine mutase, EC 5.4.2.10
   D-Glucosamine 1-phosphate <=> D-Glucosamine 6-phosphate  (cytosplasm)
   Genes: sll0726 or sll1758

Subsystem: Aminosugars metabolism